One subsystem of CEN.PK113-7D (cdanielmachado/yeast_36_strains), a genome-scale metabolic model of Saccharomyces cerevisiae S288C: 12 reactions and 14 genes.
The model file names no subsystems; reactions are grouped by the subsystem or pathway that their identifiers have in BiGG, VMH, KEGG or MetaCyc, so a group may be only a fragment of its pathway.

1. Allantoate amidinohydrolase  reversible, EC 3.5.3.4
   Allantoate + H2O ⇌ (-)-Ureidoglycolate + Urea  (cytosol)
   Genes: DAL2 [YIR029W]

2. Phosphoribosylpyrophosphate synthetase, EC 2.7.6.1
   ATP + Alpha-D-Ribose 5-phosphate ⇌ AMP + H+ + 5-Phospho-alpha-D-ribose 1-diphosphate  (cytosol)
   Genes: PRS3 [YHL011C] or PRS5 [YOL061W] or PRS2 [YER099C] or PRS4 [YBL068W] or PRS1 [YKL181W]

3. ATP phosphoribosyltransferase, EC 2.4.2.17
   ATP + 5-Phospho-alpha-D-ribose 1-diphosphate → Diphosphate + 1-(5-Phosphoribosyl)-ATP  (cytosol)
   Genes: HIS1 [YER055C]

4. Phosphoribosyl-ATP pyrophosphatase, EC 3.6.1.31
   H2O + 1-(5-Phosphoribosyl)-ATP → H+ + Diphosphate + 1-(5-Phosphoribosyl)-AMP  (cytosol)
   Genes: HIS4 [YCL030C]

5. Phosphoribosyl-AMP cyclohydrolase, EC 3.5.4.19
   H2O + 1-(5-Phosphoribosyl)-AMP → 1-(5-Phosphoribosyl)-5-[(5-phosphoribosylamino)methylideneamino]imidazole-4-carboxamide  (cytosol)
   Genes: HIS4 [YCL030C]

6. 1-(5-phosphoribosyl)-5-[(5-phosphoribosylamino)methylideneamino)imidazole-4-carboxamide isomerase, EC 5.3.1.16
   1-(5-Phosphoribosyl)-5-[(5-phosphoribosylamino)methylideneamino]imidazole-4-carboxamide → 5-[(5-phospho-1-deoxyribulos-1-ylamino)methylideneamino]-1-(5-phosphoribosyl)imidazole-4-carboxamide  (cytosol)
   Genes: HIS6 [YIL020C]

7. Imidazole-glycerol-3-phosphate synthase, EC 2.4.2.-, 4.1.3.-, 4.3.2.
   L-Glutamine + 5-[(5-phospho-1-deoxyribulos-1-ylamino)methylideneamino]-1-(5-phosphoribosyl)imidazole-4-carboxamide → 5-Amino-1-(5-Phospho-D-ribosyl)imidazole-4-carboxamide + D-erythro-1-(Imidazol-4-yl)glycerol 3-phosphate + L-Glutamate + H+  (cytosol)
   Genes: HIS7 [YBR248C]

8. Imidazoleglycerol-phosphate dehydratase, EC 4.2.1.19
   D-erythro-1-(Imidazol-4-yl)glycerol 3-phosphate → H2O + 3-(Imidazol-4-yl)-2-oxopropyl phosphate  (cytosol)
   Genes: HIS3 [YOR202W]

9. Histidinol-phosphate transaminase, EC 2.6.1.9
   L-Glutamate + 3-(Imidazol-4-yl)-2-oxopropyl phosphate → 2-Oxoglutarate + L-Histidinol phosphate  (cytosol)
   Genes: HIS5 [YIL116W]

10. Histidinol-phosphatase, EC 3.1.3.15
   H2O + L-Histidinol phosphate → L-Histidinol + Phosphate  (cytosol)
   Genes: HIS2 [YFR025C]

11. Histidinol dehydrogenase, EC 1.1.1.23
   H2O + L-Histidinol + 2 NAD+ → 3 H+ + L-Histidine + 2 NADH  (cytosol)
   Genes: HIS4 [YCL030C]

12. HnRNP arginine N methyltransferase, EC 2.1.1.-
   S-Adenosyl-L-methionine + L-Histidine → N pai Methyl L histidine + S-Adenosyl-L-homocysteine + H+  (cytosol)
   Genes: HMT1 [YBR034C]

Subsystem: Histidine metabolism